beta-Alanine Metabolism (SMP0428354)

Organism: Porphyromonas uenonis DSM 23387 = JCM 13868
Category: Metabolite Pathway / Metabolic
Propagated by homology from SMP0000915

Description:
Beta-Alanine metabolism starts as a product of aspartate metabolism. Aspartate is decarboxylated by aspartate 1-decarboxylase, releasing carbon dioxide and beta-alanine. Beta-Alanine is then metabolized through a pantothenate synthease resulting in pantothenic acid. Pantothenic acid then undergoes phosphorylation through an ATP-driven pantothenate kinase, resulting in D-4-phosphopantothenate. Pantothenate, vitamin B5, is a precursor for synthesis of 4'-phosphopantetheine moiety of coenzyme A and acyl carrier protein. Plants and microorganisms can synthesize pantothenate de novo, but animals must obtain it from diet. Enzymes of beta-alanine metabolism are targets for anti-microbial drugs.